Purine metabolism in Mycoplasmoides pneumoniae MAC
Subsystem of 1263835.4 (emmamglass/Bacterial_Pathogens_GENRE_Database), a genome-scale metabolic model of Mycoplasmoides pneumoniae MAC. It holds 48 reactions and 33 genes.
The model file names no subsystems; reactions are grouped by the subsystem or pathway that their identifiers have in BiGG, VMH, KEGG or MetaCyc, so a group may be only a fragment of its pathway.
Identifiers like cts:Ctha_0031 are KEGG genes, often of other species, which seem to stand in for this genome's matching genes.

reaction | equation | compartment | EC | gene rule | PMID
Deoxyadenosine 5'-Triphosphate:Dna Deoxynucleotidyltransferase (Dna-Directed) | PPi => dATP | cytosol | 2.7.7.7 | cts:Ctha_0031 or mpn:MPN007 or mpj:MPNE_0523 or mpn:MPN379 or mpm:MPNA6180 or mpm:MPNA3780 or mpm:MPNA0010 or mpj:MPNE_0037 | -
dATP:pyruvate 2-O-phosphotransferase | Phosphoenolpyruvate + H+ + dADP <=> Pyruvate + dATP | cytosol | 2.7.1.40 | mpn:MPN303 | -
GTP:pyruvate 2-O-phosphotransferase | GDP + Phosphoenolpyruvate + H+ <=> Pyruvate + GTP | cytosol | 2.7.1.40 | mpn:MPN303 | -
dATP:pyruvate O2-phosphotransferase | Phosphoenolpyruvate + H+ + dGDP <=> Pyruvate + dGTP | cytosol | 2.7.1.40 | mpn:MPN303 | -
Deoxyguanosine 5'-Triphosphate:Dna Deoxynucleotidyltransferase (Dna-Directed) | PPi => dGTP | cytosol | 2.7.7.7 | cts:Ctha_0031 or mpn:MPN007 or mpj:MPNE_0523 or mpn:MPN379 or mpm:MPNA6180 or mpm:MPNA3780 or mpm:MPNA0010 or mpj:MPNE_0037 | -
Sulfate Adenylyltransferase | APS + PPi => ATP + Sulfate | cytosol | 2.7.7.4 | noa:BKM31_10935 or alus:STSP2_01044 or ppse:BN5_3491 or bsym:CIT39_26695 | -
Adenylylsulfate Kinase | ATP + APS <=> 3-phosphoadenylylsulfate + ADP + H+ | cytosol | 2.7.1.25 | noa:BKM31_10935 or alus:STSP2_01044 or ppse:BN5_3491 or bsym:CIT39_26695 | -
2'-Deoxyguanosine 5'-diphosphate:oxidized-thioredoxin | GDP + trdrd <=> dGDP + H2O + trdox | cytosol | 1.17.4.1 | pzi:CWO85_01355 or mpn:MPN324 or mpn:MPN322 | -
Dgmp Phosphotransferase | dGMP + ATP + H+ <=> ADP + dGDP | cytosol | 2.7.4.12, 2.7.4.8 | mpj:MPNE_0278 | -
2'-Deoxyadenosine 5'-diphosphate:oxidized-thioredoxin | ADP + trdrd <=> dADP + H2O + trdox | cytosol | 1.17.4.1 | pzi:CWO85_01355 or mpn:MPN324 or mpn:MPN322 | -
Atp:Damp Phosphotransferase | dAMP + ATP + H+ <=> ADP + dADP | cytosol | 2.7.4.11, 2.7.4.3 | mpm:MPNA1850 | -
ATP:carbamate phosphotransferase | ADP + 2 H+ + Carbamoylphosphate => CO2 + ATP + NH3 | cytosol | 2.7.2.2 | mpn:MPN307 | -
Diphosphate 5-Phospho-Alpha-D-Ribosyltransferase | Guanine + PRPP => GMP + PPi + H+ | cytosol | 2.4.2.22, 2.4.2.7, 2.4.2.8 | mpn:MPN395 or mpm:MPNA6720 or syf:Synpcc7942_2454 | -
Guanylate Kinase | ATP + H+ + GMP <=> ADP + GDP | cytosol | 2.7.4.8 | mpj:MPNE_0278 | -
5'-AMP nucleotidase | H2O + GMP <=> Phosphate + Guanosine | cytosol | 3.1.3.5 | upr:UP3_c0081 | -
1-(5'-Phosphoribosyl)-5-Amino-4-Imidazolecarboxamide:Pyrophosphate Phosphoribosyltransferase | 5-Amino-4-imidazolecarboxyamide + PRPP => AICAR + PPi + H+ | cytosol | 2.4.2.7 | mpn:MPN395 or syf:Synpcc7942_2454 | -
10-Formyltetrahydrofolate:5'-Phosphoribosyl-5-Amino-4-Imidazolecarboxamide Formyltransferase | 10-Formyltetrahydrofolate + AICAR <=> Tetrahydrofolate + FAICAR | cytosol | 2.1.2.3 | - | -
IMP 1,2-hydrolase (decyclizing) | FAICAR => H2O + IMP | cytosol | 2.1.2.3, 3.5.4.10 | - | -
5'-AMP nucleotidase | IMP + H2O <=> Inosine + Phosphate | cytosol | 3.1.3.5, 3.1.3.99 | upr:UP3_c0081 | -
5'-Inosinate phosphoribohydrolase | H2O + IMP <=> HYXN + ribose-5-phosphate | cytosol | 3.2.2.12 | - | -
Hypoxanthine Phosphoribosyltransferase | HYXN + PRPP => PPi + H+ + IMP | cytosol | 2.4.2.8 | mpm:MPNA6720 | -
Inosine:Phosphate Alpha-D-Ribosyltransferase | HYXN + Ribose 1-phosphate => Phosphate + Inosine | cytosol | 2.4.2.1, 2.4.2.15 | mpm:MPNA0620 | -
Deoxyinosine:orthophosphate ribosyltransferase | HYXN + deoxyribose-1-phosphate => Deoxyinosine + Phosphate | cytosol | 2.4.2.1, 2.4.2.4 | mpm:MPNA0620 | -
AMP polynucleotidylexotransferase | PPi => ATP | cytosol | 2.7.7.19, 2.7.7.48, 2.7.7.6 | mpm:MPNA5160 or mpn:MPN024 or mfv:Mfer_0442 or mpm:MPNA5150 or mpm:MPNA1910 | -
Gtp:Rna Guanylyltransferase (Dna-Directed) | PPi => GTP | cytosol | 2.7.7.48, 2.7.7.6 | mpm:MPNA5160 or mpn:MPN024 or mfv:Mfer_0442 or mpm:MPNA5150 or mpm:MPNA1910 | -
Adenylokinase | ATP + AMP + H+ <=> 2 ADP | cytosol | 2.7.4.3 | mpm:MPNA1850 | -
APS:ATP adenylyltransferase | ATP + APS => AppppA + Sulfate + H+ | cytosol | 2.7.7.53 | marm:YQ22_15820 | -
ADP:ATP adenylyltransferase | ATP + ADP => Phosphate + H+ + AppppA | cytosol | 2.7.7.53 | marm:YQ22_15820 | -
2',3'-Cyclic GMP 3'-nucleotidohydrolase | 2',3'-Cyclic GMP + H2O <=> Gp + H+ | cytosol | 3.1.4.16 | upr:UP3_c0081 | -
3'-nucleotidase (GMP) | H2O + Gp => Guanosine + Phosphate | cytosol | 3.1.3.6 | upr:UP3_c0081 | -
2',3'-Cyclic AMP 3'-nucleotidohydrolase | 2',3'-Cyclic AMP + H2O <=> 3'-AMP + H+ | cytosol | 3.1.4.16 | upr:UP3_c0081 | -
3'-Adenosine monophosphate phosphohydrolase | H2O + 3'-AMP => Phosphate + Adenosine | cytosol | 3.1.3.6 | upr:UP3_c0081 | -
ADENOSINE-KINASE-RXN | Adenosine + ATP => ADP + AMP + H+ | cytosol | 2.7.1.20, 2.7.1.74 | mpm:MPNA3860 | -
Purine Nucleoside Phosphorylase | Phosphate + Adenosine <=> Adenine + Ribose 1-phosphate | cytosol | 2.4.2.1 | mpm:MPNA0620 | -
ADENPRIBOSYLTRAN-RXN | Adenine + PRPP => PPi + AMP + H+ | cytosol | 2.4.2.7, 2.4.2.8 | mpn:MPN395 or mpm:MPNA6720 or syf:Synpcc7942_2454 | -
Deoxyadenosine:orthophosphate ribosyltransferase | Adenine + deoxyribose-1-phosphate => Phosphate + Deoxyadenosine | cytosol | 2.4.2.1 | mpm:MPNA0620 | -
ATP:deoxyadenosine 5'-phosphotransferase | Deoxyadenosine + ATP <=> ADP + H+ + dAMP | cytosol | 2.7.1.76 | mpm:MPNA3860 | -
2'-Deoxyadenosine 5'-monophosphate phosphohydrolase | H2O + dAMP => Phosphate + Deoxyadenosine | cytosol | 3.1.3.5 | upr:UP3_c0081 | -
Xanthosine:Orthophosphate Ribosyltransferase | XAN + Ribose 1-phosphate => Phosphate + Xanthosine | cytosol | 2.4.2.-, 2.4.2.1 | mpm:MPNA0620 | -
Purine Nucleoside Phosphorylase | Guanine + Ribose 1-phosphate => Phosphate + Guanosine | cytosol | 2.4.2.1, 2.4.2.15 | mpm:MPNA0620 | -
5'-Nucleotidase | H2O + AMP => Phosphate + Adenosine | cytosol | 3.1.3.5 | upr:UP3_c0081 | -
2'-Deoxyguanosine 5'-monophosphate phosphohydrolase | H2O + dGMP => Deoxyguanosine + Phosphate | cytosol | 3.1.3.5 | upr:UP3_c0081 | -
3.6.4.9-RXN | H2O + ATP => ADP + Phosphate + H+ | cytosol | 3.6.1.15, 3.6.1.3, 3.6.1.5 | mic:Mic7113_6274 | -
Xmp:Pyrophosphate Phosphoribosyltransferase | XAN + PRPP => PPi + H+ + XMP | cytosol | 2.4.2.22, 2.4.2.8 | mpm:MPNA6720 | -
Xanthosine 5'-Phosphate Phosphohydrolase | XMP + H2O => Xanthosine + Phosphate | cytosol | 3.1.3.5 | upr:UP3_c0081 | -
Deoxyguanosine:orthophosphate ribosyltransferase | deoxyribose-1-phosphate + Guanine => Phosphate + Deoxyguanosine | cytosol | 2.4.2.1, 2.4.2.4 | mpm:MPNA0620 | -
Guanosine-3',5'-bis(diphosphate) 3'-pyrophosphohydrolase | Guanosine 3',5'-bis(diphosphate) + H2O => PPi + GDP | cytosol | 3.1.7.2 | mpm:MPNA3970 | -
Gtp Diphosphokinase | ATP + GTP <=> Guanosine 5'-triphosphate,3'-diphosphate + AMP + 2 H+ | cytosol | 2.7.6.5 | mpm:MPNA3970 | -

Genes: cts:Ctha_0031, mpn:MPN007, mpj:MPNE_0523, mpn:MPN379, mpm:MPNA6180, mpm:MPNA3780, mpm:MPNA0010, mpj:MPNE_0037, noa:BKM31_10935, alus:STSP2_01044, ppse:BN5_3491, bsym:CIT39_26695, pzi:CWO85_01355, mpn:MPN324, mpn:MPN322, mpn:MPN307, mpn:MPN395, mpm:MPNA6720, syf:Synpcc7942_2454, mpm:MPNA5160, mpn:MPN024, mfv:Mfer_0442, mpm:MPNA5150, mpm:MPNA1910, mpm:MPNA1850, mpm:MPNA3860, marm:YQ22_15820, mpj:MPNE_0278, upr:UP3_c0081, mic:Mic7113_6274, mpm:MPNA0620, mpn:MPN303, mpm:MPNA3970